# Phospholipid Biosynthesis CL(14:0/16:0/14:0/16:0) (SMP0593310)

Organism: Escherichia coli O6:H1 (strain CFT073 / ATCC 700928 / UPEC)
Category: Metabolite Pathway / Metabolic

## Description
Phospholipids are membrane components in E. coli. The major phospholipids of E. coli are phosphatidylethanolamine, phosphatidylglycerol, and cardiolipin. All phospholipids contain sn-glycerol-3-phosphate esterified with fatty acids at the sn-1 and sn-2 positions. The reaction starts from a glycerone phosphate (dihydroxyacetone phosphate) produced in glycolysis. The glycerone phosphate is transformed into an sn-glycerol 3-phosphate (glycerol 3 phosphate) by NADPH-driven glycerol-3-phosphate dehydrogenase. sn-Glycerol 3-phosphate is transformed to a 1-acyl-sn-glycerol 3-phosphate (lysophosphatidic acid). This can be achieved by an sn-glycerol-3-phosphate acyltransferase that interacts either with a long-chain acyl-CoA or with an acyl-[acp]. The 1-acyl-sn-glycerol 3-phosphate is transformed into a 1,2-diacyl-sn-glycerol 3-phosphate (phosphatidic acid) through a 1-acylglycerol-3-phosphate O-acyltransferase. This compound is then converted into a CPD-diacylglycerol through a CTP phosphatidate cytididyltransferase. CPD-diacylglycerol can be transformed either into an L-1-phosphatidylserine or an L-1-phosphatidylglycerol-phosphate through a phosphatidylserine synthase or a phosphatidylglycerophosphate synthase, respectively. The L-1-phosphatidylserine transforms into L-1-phosphatidylethanolamine through a phosphatidylserine decarboxylase. On the other hand, L-1-phosphatidylglycerol-phosphate gets transformed into an L-1-phosphatidyl-glycerol through a phosphatidylglycerophosphatase. These 2 products combine to produce a cardiolipin and an ethanolamine. The L-1 phosphatidyl-glycerol can also interact with cardiolipin synthase resulting in a glycerol and a cardiolipin.

## References
PMID 8041620, PMID 9278503, PMID 16738553, PMID 10074094, PMID 6251087, PMID 6997313, PMID 1557036, PMID 2995358, PMID 2002065, PMID 9205837, PMID 3042771, PMID 7610040, PMID 3003065, PMID 8195097, PMID 9097040, PMID 2846511, PMID 8940025